# Peptidoglycan biosynthesis - Lactobacillus sp. IBH004
KEGG pathway lach00550
Organism: Lactobacillus sp. IBH004 (Prokaryotes > Bacteria > Bacilli > Lactobacillus)
Derived from the reference map by orthology, which does not show that the pathway is active here.
Only part of this genome's gene assignments is listed here.
Class: Metabolism > Glycan biosynthesis and metabolism

Peptidoglycan is a macromolecule made of long aminosugar strands cross-linked by short peptides. It forms the cell wall in bacteria surrounding the cytoplasmic membrane. The glycan strands are typically comprised of repeating N-acetylglucosamine (GlcNAc) and N-acetylmuramic acid (MurNAc) disaccharides. Each MurNAc is linked to a peptide of three to five amino acid residues. Disaccharide subunits are first assembled on the cytoplasmic side of the bacterial membrane on a polyisoprenoid anchor (lipid I and II). Polymerization of disaccharide subunits by transglycosylases and cross-linking of glycan strands by transpeptidases occur on the other side of the membrane. Bacterial cell wall biosynthesis inhibitors form a major class of antibiotics.

## Reactions
* UDP-N-acetyl-3-(1-carboxyvinyl)-D-glucosamine => UDP-N-acetylmuramate. UDP-N-acetylmuramate + NAD+ <=> UDP-N-acetyl-3-(1-carboxyvinyl)-D-glucosamine + NADH + H+ (R03191, EC 1.3.1.98). Catalysed by UDP-N-acetylmuramate dehydrogenase: murB (LDX54_07610).
* UDP-N-acetylmuramate => UDP-N-acetylmuramoyl-L-alanine. ATP + UDP-N-acetylmuramate + L-Alanine <=> ADP + Orthophosphate + UDP-N-acetylmuramoyl-L-alanine (R03193, EC 6.3.2.8). Catalysed by UDP-N-acetylmuramate--alanine ligase: murC (LDX54_05110).
* UDP-N-acetylmuramoyl-L-alanine => UDP-N-acetylmuramoyl-L-alanyl-D-glutamate. ATP + UDP-N-acetylmuramoyl-L-alanine + D-Glutamate <=> ADP + Orthophosphate + UDP-N-acetylmuramoyl-L-alanyl-D-glutamate (R02783, EC 6.3.2.9). Catalysed by UDP-N-acetylmuramoylalanine--D-glutamate ligase: murD (LDX54_07045).
* UDPMurNAc(oyl-L-Ala-D-gamma-Glu-L-Lys-D-Ala-D-Ala) + di-trans,poly-cis-Undecaprenyl phosphate => MurAc(oyl-L-Ala-D-gamma-Glu-L-Lys-D-Ala-D-Ala)-diphospho-undecaprenol. UDPMurNAc(oyl-L-Ala-D-gamma-Glu-L-Lys-D-Ala-D-Ala) + di-trans,poly-cis-Undecaprenyl phosphate <=> UMP + MurAc(oyl-L-Ala-D-gamma-Glu-L-Lys-D-Ala-D-Ala)-diphospho-undecaprenol (R05629, EC 2.7.8.13). Catalysed by phospho-N-acetylmuramoyl-pentapeptide-transferase: mraY (LDX54_07050).
* MurAc(oyl-L-Ala-D-gamma-Glu-L-Lys-D-Ala-D-Ala)-diphospho-undecaprenol => Undecaprenyl-diphospho-N-acetylmuramoyl-(N-acetylglucosamine)-L-alanyl-gamma-D-glutamyl-L-lysyl-D-alanyl-D-alanine. MurAc(oyl-L-Ala-D-gamma-Glu-L-Lys-D-Ala-D-Ala)-diphospho-undecaprenol + UDP-N-acetyl-alpha-D-glucosamine <=> Undecaprenyl-diphospho-N-acetylmuramoyl-(N-acetylglucosamine)-L-alanyl-gamma-D-glutamyl-L-lysyl-D-alanyl-D-alanine + UDP (R05662, EC 2.4.1.227). Catalysed by UDP-N-acetylglucosamine--N-acetylmuramyl-(pentapeptide) pyrophosphoryl-undecaprenol N-acetylglucosamine transferase: murG (LDX54_07040).
* UDP-N-acetylmuramoyl-L-alanyl-D-glutamyl-6-carboxy-L-lysyl-D-alanyl-D-alanine + di-trans,poly-cis-Undecaprenyl phosphate => Undecaprenyl-diphospho-N-acetylmuramoyl-L-alanyl-D-glutamyl-meso-2,6-diaminopimeloyl-D-alanyl-D-alanine. UDP-N-acetylmuramoyl-L-alanyl-D-glutamyl-6-carboxy-L-lysyl-D-alanyl-D-alanine + di-trans,poly-cis-Undecaprenyl phosphate <=> UMP + Undecaprenyl-diphospho-N-acetylmuramoyl-L-alanyl-D-glutamyl-meso-2,6-diaminopimeloyl-D-alanyl-D-alanine (R05630, EC 2.7.8.13). Catalysed by phospho-N-acetylmuramoyl-pentapeptide-transferase: mraY.
* Undecaprenyl-diphospho-N-acetylmuramoyl-L-alanyl-D-glutamyl-meso-2,6-diaminopimeloyl-D-alanyl-D-alanine => Undecaprenyl-diphospho-N-acetylmuramoyl-(N-acetylglucosamine)-L-alanyl-D-glutamyl-meso-2,6-diaminopimeloyl-D-alanyl-D-alanine. Undecaprenyl-diphospho-N-acetylmuramoyl-L-alanyl-D-glutamyl-meso-2,6-diaminopimeloyl-D-alanyl-D-alanine + UDP-N-acetyl-alpha-D-glucosamine <=> Undecaprenyl-diphospho-N-acetylmuramoyl-(N-acetylglucosamine)-L-alanyl-D-glutamyl-meso-2,6-diaminopimeloyl-D-alanyl-D-alanine + UDP (R05032, EC 2.4.1.227). Catalysed by UDP-N-acetylglucosamine--N-acetylmuramyl-(pentapeptide) pyrophosphoryl-undecaprenol N-acetylglucosamine transferase: murG.
* UDP-N-acetyl-3-(1-carboxyvinyl)-D-glucosamine => UDP-N-acetylmuramate. UDP-N-acetylmuramate + NADP+ <=> UDP-N-acetyl-3-(1-carboxyvinyl)-D-glucosamine + NADPH + H+ (R03192, EC 1.3.1.98). Catalysed by UDP-N-acetylmuramate dehydrogenase: murB.

## Other genes on the map
* LDX54_05045: PBP1A family penicillin-binding protein [K12555; EC 2.4.99.28, 3.4.16.4]
